. (ModelSEED/MicrobiomeNotebooks): genome-scale metabolic model of an organism or community that the file does not name
File Bacteroides-sp-1-1-6-MAF-2 in the GitHub repository ModelSEED/MicrobiomeNotebooks.

The model has 1206 reactions, 1172 metabolites and 991 genes. Metabolites by compartment: cytosol 1095, extracellular 77.
The model file names no subsystems; reactions are grouped by the subsystem or pathway that their identifiers have in BiGG, VMH, KEGG or MetaCyc, so a group may be only a fragment of its pathway.

Subsystems (reactions, genes):
- Reactions with no subsystem: 264, 311
- Transport: 88, 117
- Exchange and demand reactions: 82, 0
- Purine metabolism: 70, 56
- Pyrimidine metabolism: 57, 32
- Fatty acid biosynthesis: 38, 25
- Galactose metabolism: 25, 62
- Glycine, serine and threonine metabolism: 22, 21
- Arginine and proline metabolism: 21, 20
- Cysteine and methionine metabolism: 19, 23
- Alanine, aspartate and glutamate metabolism: 19, 45
- Phenylalanine, tyrosine and tryptophan biosynthesis: 19, 18
- Pentose and glucuronate interconversions: 18, 23
- Folate biosynthesis: 17, 18
- Lipopolysaccharide biosynthesis: 17, 20
- Fructose and mannose metabolism: 16, 17
- Nicotinate and nicotinamide metabolism: 16, 15
- Amino sugar and nucleotide sugar metabolism: 16, 31
- Glycolysis / Gluconeogenesis: 15, 27
- Valine, leucine and isoleucine biosynthesis: 15, 11
- Lysine biosynthesis: 15, 10
- Histidine metabolism: 14, 14
- Pentose phosphate pathway: 14, 21
- Pantothenate and CoA biosynthesis: 13, 9
- Terpenoid backbone biosynthesis: 13, 9
- Methane metabolism: 11, 7
- Porphyrin and chlorophyll metabolism: 11, 4
- Vitamin B6 metabolism: 10, 8
- Riboflavin metabolism: 10, 6
- One carbon pool by folate: 10, 9
- Citrate cycle (TCA cycle): 9, 9
- Thiamine metabolism: 9, 8
- Glycerophospholipid metabolism: 9, 8
- biotin biosynthesis I: 9, 9
- Starch and sucrose metabolism: 8, 22
- Streptomycin biosynthesis: 8, 20
- Fatty Acid Degradation: 8, 1
- Propanoate metabolism: 8, 11
- Pyruvate metabolism: 8, 13
- Glyoxylate and dicarboxylate metabolism: 8, 7
- Peptidoglycan biosynthesis: 7, 6
- Biotin metabolism: 7, 6
- Ubiquinone and other terpenoid-quinone biosynthesis: 7, 12
- Lysine degradation: 6, 3
- Valine, leucine and isoleucine degradation: 6, 7
- methanofuran biosynthesis: 6, 0
- Benzoate degradation: 5, 1
- Tryptophan metabolism: 4, 2
- archaetidylserine and archaetidylethanolamine biosynthesis: 4, 0
- superpathway of chorismate metabolism: 3, 3
- Phenylalanine metabolism: 3, 8
- Phosphonate and phosphinate metabolism: 3, 3
- Nitrogen metabolism: 3, 2
- D-Glutamine and D-glutamate metabolism: 3, 3
- Butanoate metabolism: 3, 8
- Taurine and hypotaurine metabolism: 2, 2
- Inositol phosphate metabolism: 2, 1
- Carbon fixation in photosynthetic organisms: 2, 6
- Aminobenzoate degradation: 2, 4
- Lipoic acid metabolism: 2, 1
- Sulfur metabolism: 2, 10
- Glutathione metabolism: 2, 6
- Tyrosine metabolism: 2, 1
- D-Alanine metabolism: 2, 2
- aerobic respiration I (cytochrome c): 2, 4
- beta-Alanine metabolism: 2, 2
- long-chain fatty acid activation: 2, 6
- thiazole biosynthesis II (aerobic bacteria): 2, 2
- superpathway of fucose and rhamnose degradation: 2, 3
- archaetidylinositol biosynthesis: 2, 1
- coenzyme M biosynthesis I: 2, 0
- methylglyoxal degradation VI: 1, 1
- superpathway of (Kdo)2-lipid A biosynthesis: 1, 1
- D-arabinose degradation II: 1, 1
- 2-deoxy-D-glucose 6-phosphate degradation: 1, 1
- Steroid hormone biosynthesis: 1, 20
- L-lysine biosynthesis I: 1, 1
- superoxide radicals degradation: 1, 1
- rubber biosynthesis: 1, 1
- heterolactic fermentation: 1, 1
- superpathway of methylglyoxal degradation: 1, 1
- vancomycin resistance I: 1, 1
- acetoin degradation: 1, 1
- ophiobolin F biosynthesis: 1, 1
- enterobacterial common antigen biosynthesis: 1, 4
- phenylmercury acetate degradation: 1, 3
- L-methionine salvage from L-homocysteine: 1, 1
- pyruvate to cytochrome bo oxidase electron transfer: 1, 1
- Carbon fixation pathways in prokaryotes: 1, 2
- Glycerolipid metabolism: 1, 1
- Styrene degradation: 1, 1
- superpathway of histidine, purine, and pyrimidine biosynthesis: 1, 2
- 9-decynoate biosynthesis: 1, 3
- muropeptide degradation: 1, 1
- sedoheptulose bisphosphate bypass: 1, 3
- superpathway of purine nucleotides de novo biosynthesis II: 1, 1
- pentose phosphate pathway (oxidative branch) I: 1, 1
- Sphingolipid metabolism: 1, 1
- lactate biosynthesis (archaea): 1, 1
- pyruvate fermentation to acetate and lactate I: 1, 1
- superpathway of branched chain amino acid biosynthesis: 1, 2
- ATP biosynthesis: 1, 7
- thiamine diphosphate biosynthesis I (E. coli): 1, 1
- biotin biosynthesis II: 1, 1
- thiazole biosynthesis I (facultative anaerobic bacteria): 1, 1
- methylerythritol phosphate pathway I: 1, 1
- UDP-N-acetyl-beta-L-fucosamine biosynthesis: 1, 1
- lipoate biosynthesis and incorporation III (Bacillus): 1, 1
- mycobacterial sulfolipid biosynthesis: 1, 1
- thioredoxin pathway: 1, 1
- glycogen degradation I: 1, 2
- thiazole component of thiamine diphosphate biosynthesis I: 1, 1
- tetrahydromethanopterin biosynthesis: 1, 1
- phosphopantothenate biosynthesis III (archaebacteria): 1, 1
- aminopropanol phosphate biosynthesis II: 1, 0
- L-lysine degradation VII: 1, 0

Biomass reaction GramNegativeBiomass: 0.0332 DNA + 0.6256 Protein + 0.2202 mRNA + 0.00548423 CoM + 0.00548423 5-O-({[(2S)-1-{[(1S)-1-carboxylato-4-{[(1S)-1-carboxylato-4-{[(1S)-1,3-dicarboxylatopropyl]amino}-4-oxobutyl]amino}-4-oxobutyl]amino}-1-oxopropan-2-yl]oxy}phosphinato)-1-deoxy-1-(8-hydroxy-2,4-dioxo-2H-pyrimido[4,5-b]quinolin-3-id-10(4H)-yl)-D-ribitol + 0.00548423 Calomide + 0.00548423 HTP + 0.00548423 Tetrahydrofolate + 0.00548423 Acetyl-CoA + 0.00548423 CoA + 0.00548423 NAD + 0.00548423 NADH + 0.00548423 NADP + 0.00548423 NADPH + 0.00548423 Succinyl-CoA + 0.00548423 methanofuran b + 0.00548423 Putrescine + 0.00548423 Spermidine + 0.00548423 ACP + 0.0106068 2,3-bis-O-geranylgeranyl-sn-glycero-1-phosphoethanolamine + 0.0106068 (2S)-2,3-bis{[(3R,7R,11R)-3,7,11,15-tetramethylhexadecyl]oxy}propyl (1S,2R,3S,4S,5R,6R)-2,3,4,6-tetrahydroxy-5-(phosphonatooxy)cyclohexyl phosphate + 0.0106068 2,3-O-diphytanyl-sn-glycero-1-phospho-myo-inositol + 0.0106068 2,3-O-phytanyl-sn-glycero-1-phosphoethanolamine + 0.0106068 (2S,8S,12E,16E,20E)-2-azaniumyl-13,17,21,25-tetramethyl-5-oxido-8-{[(2E,6E,10E)-3,7,11,15-tetramethylhexadeca-2,6,10,14-tetraen-1-yl]oxy}-4,6,10-trioxa-5-phosphahexacosa-12,16,20,24-tetraen-1-oate 5-oxide + 0.0106068 (2S,8S,13R,17R,21R)-2-azaniumyl-13,17,21,25-tetramethyl-5-oxido-8-{[(3R,7R,11R)-3,7,11,15-tetramethylhexadecyl]oxy}-4,6,10-trioxa-5-phosphahexacosan-1-oate 5-oxide + 0.00432681 UDP-glucose + 0.00432681 UDP-galactose + 0.00432681 UDP-N-acetyl-D-galactosamine + 0.00432681 UDPglucuronate + 40 ATP + 40 H2O => 0.00548423 Dimethylbenzimidazole + 0.00548423 Cobinamide + 39.9945 ADP + 0.00548423 apo-ACP + 39.9945 Phosphate + 40 H+ + Biomass